Ax_model_Jan_17_2025 (sDiegoMart/coralme): genome-scale metabolic model of Achromobacter
File Ax_model_Jan_17_2025.mat in the GitHub repository sDiegoMart/coralme.

The model has 2148 reactions, 1782 metabolites and 1222 genes. Metabolites by compartment: cytosol 1020, periplasm 400, extracellular space 362.

Subsystems (reactions, genes):
- Extracellular exchange: 345, 0
- Transport, Inner Membrane: 273, 226
- Cofactor and Prosthetic Group Biosynthesis: 191, 157
- Alternate Carbon Metabolism: 171, 155
- Glycerophospholipid Metabolism: 156, 31
- Nucleotide Salvage Pathway: 127, 63
- Cell Envelope Biosynthesis: 116, 74
- Transport, Outer Membrane Porin: 93, 38
- Inorganic Ion Transport and Metabolism: 81, 60
- Lipopolysaccharide Biosynthesis / Recycling: 43, 37
- Membrane Lipid Metabolism: 43, 41
- Arginine and Proline Metabolism: 35, 30
- Murein Recycling: 32, 24
- Oxidative Phosphorylation: 31, 64
- Transport reaction: 30, 0
- Transport, Outer Membrane: 29, 14
- Purine and Pyrimidine Biosynthesis: 25, 24
- Tyrosine, Tryptophan, and Phenylalanine Metabolism: 22, 47
- Unassigned: 22, 36
- Valine, Leucine, and Isoleucine Metabolism: 21, 31
- Glycolysis/Gluconeogenesis: 19, 28
- Threonine and Lysine Metabolism: 19, 23
- Glycine and Serine Metabolism: 19, 23
- Methionine Metabolism: 18, 16
- Histidine Metabolism: 14, 18
- Murein Biosynthesis: 14, 13
- Cysteine Metabolism: 13, 33
- Amino Acid Metabolism: 13, 0
- Nitrogen Metabolism: 12, 9
- Citric Acid Cycle: 11, 21
- Pentose Phosphate Pathway: 11, 11
- Pyruvate Metabolism: 10, 15
- Alanine and Aspartate Metabolism: 9, 9
- Exchange Reaction: 9, 0
- Anaplerotic Reactions: 8, 12
- Folate Metabolism: 8, 12
- Metabolite Repair: 8, 2
- Methylglyoxal Metabolism: 6, 8
- Glutamate Metabolism: 6, 11
- Intracellular demand: 6, 0
- Glyoxylate Metabolism: 5, 5
- Biomass and maintenance functions: 4, 2
- Homogentisate Pathway: 4, 5
- Transport via diffusion (extracellular to periplasm): 3, 0
- Transport: 3, 0
- Nitrogen metabolism: 3, 1
- Atrazine Degradation: 2, 6
- Nitrite metabolism: 2, 0
- tRNA Charging: 1, 1
- Extracellular exchange reaction: 1, 0
- Demand: 1, 0

Biomass reaction E. coli biomass objective function (iML1515) - core - with 75.37 GAM estimate: 0.000223 10-Formyltetrahydrofolate [cytosol] + 0.000223 Pyridoxal 5'-phosphate [cytosol] + 0.253687 L-Threonine [cytosol] + 0.000223 Thiamine diphosphate [cytosol] + 0.000323 Nickel [cytosol] + 0.000691 Manganese [cytosol] + 0.000223 Siroheme [cytosol] + 0.215792 L-Serine [cytosol] + 0.133508 CTP [cytosol] + 0.295792 L-Arginine [cytosol] + 0.241055 L-Aspartate [cytosol] + 0.001831 Nicotinamide adenine dinucleotide [cytosol] + 0.008675 Magnesium [cytosol] + 0.153686 L-Methionine [cytosol] + 0.013013 Ammonium [cytosol] + 0.000341 Zinc [cytosol] + 0.137896 L-Tyrosine [cytosol] + 0.09158 L-Cysteine [cytosol] + 0.000223 S-Adenosyl-L-methionine [cytosol] + 0.056843 L-Tryptophan [cytosol] + 0.343161 L-Lysine [cytosol] + 75.5522 ATP [cytosol] + 0.000223 5,6,7,8-Tetrahydrofolate [cytosol] + 0.026166 DTTP [cytosol] + 0.063814 Phosphatidylethanolamine (dihexadecanoyl, n-C16:0) [periplasm] + 0.027017 DCTP [cytosol] + 2.5e-05 Co2+ [cytosol] + 0.144104 UTP [cytosol] + 0.195193 Potassium [cytosol] + 0.006715 Fe2+ [cytosol] + 0.026166 DATP [cytosol] + 0.000447 Nicotinamide adenine dinucleotide phosphate [cytosol] + 0.26316 L-Glutamate [cytosol] + 0.290529 L-Isoleucine [cytosol] + 0.26316 L-Glutamine [cytosol] + 0.007808 Iron (Fe3+) [cytosol] + 0.513689 L-Alanine [cytosol] + 0.185265 L-Phenylalanine [cytosol] + 0.000223 5,10-Methylenetetrahydrofolate [cytosol] + 0.000709 Copper [cytosol] + 5.5e-05 Undecaprenyl diphosphate [cytosol] + 0.019456 KDO(2)-lipid IV(A) [extracellular space] + 70.0288 H2O [cytosol] + 0.005205 Calcium [cytosol] + 0.612638 Glycine [cytosol] + 0.005205 Chloride [cytosol] + 0.013894 Two disacharide linked murein units, pentapeptide crosslinked tetrapeptide (A2pm->D-ala) (middle of chain) [periplasm] + 0.075214 Phosphatidylethanolamine (dihexadec-9enoyl, n-C16:1) [periplasm] + 0.094738 L-Histidine [cytosol] + 2.6e-05 [2Fe-2S] iron-sulfur cluster [cytosol] + 0.000223 Riboflavin [cytosol] + 0.004338 Sulfate [cytosol] + 0.215096 GTP [cytosol] + 2e-06 Biotin [cytosol] + 0.000223 Protoheme [cytosol] + 0.000223 2-Octaprenyl-6-hydroxyphenol [cytosol] + 0.423162 L-Valine [cytosol] + 0.221055 L-Proline [cytosol] + 7e-06 Molybdate [cytosol] + 0.00026 [4Fe-4S] iron-sulfur cluster [cytosol] + 0.000576 Coenzyme A [cytosol] + 0.241055 L-Asparagine [cytosol] + 0.450531 L-Leucine [cytosol] + 0.027017 DGTP [cytosol] + 0.000223 Flavin adenine dinucleotide oxidized [cytosol] + 9.8e-05 Succinyl-CoA [cytosol] => 75.3772 H+ [cytosol] + 75.3772 ADP [cytosol] + 75.3732 Phosphate [cytosol] + 0.773903 Diphosphate [cytosol]

Biomass reaction E. coli biomass objective function (iML1515) - WT - with 75.37 GAM estimate: 0.000223 10-Formyltetrahydrofolate [cytosol] + 0.000223 Pyridoxal 5'-phosphate [cytosol] + 0.000605 Two disacharide linked murein units, tripeptide crosslinked tetrapeptide (A2pm->D-ala) (middle of chain) [periplasm] + 0.246506 L-Threonine [cytosol] + 0.00229 Cardiolipin (tetrahexadec-9-enoyl, n-C16:1) [periplasm] + 0.000223 Adenosylcobalamin [cytosol] + 0.000223 Reduced glutathione [cytosol] + 0.000223 Thiamine diphosphate [cytosol] + 0.000307 Nickel [cytosol] + 0.000658 Manganese [cytosol] + 7e-06 Molybdopterin guanine dinucleotide [cytosol] + 0.000223 Siroheme [cytosol] + 0.209684 L-Serine [cytosol] + 0.129799 CTP [cytosol] + 0.000279 Acetyl-CoA [cytosol] + 0.28742 L-Arginine [cytosol] + 0.234232 L-Aspartate [cytosol] + 0.001345 Two linked disacharide tripeptide murein units (uncrosslinked, middle of chain) [periplasm] + 0.000223 5-Methyltetrahydrofolate [cytosol] + 0.001787 Nicotinamide adenine dinucleotide [cytosol] + 0.008253 Magnesium [cytosol] + 0.149336 L-Methionine [cytosol] + 0.012379 Ammonium [cytosol] + 0.000223 Chorismate [cytosol] + 0.000324 Zinc [cytosol] + 0.000223 Ubiquinol-8 [cytosol] + 0.133993 L-Tyrosine [cytosol] + 0.088988 L-Cysteine [cytosol] + 0.000223 S-Adenosyl-L-methionine [cytosol] + 0.055234 L-Tryptophan [cytosol] + 0.333448 L-Lysine [cytosol] + 75.5522 ATP [cytosol] + 0.000223 5,6,7,8-Tetrahydrofolate [cytosol] + 0.024805 DTTP [cytosol] + 0.044164 Phosphatidylethanolamine (dihexadecanoyl, n-C16:0) [periplasm] + 0.010599 Phosphatidylglycerol (dihexadecanoyl, n-C16:0) [periplasm] + 0.154187 Glycogen [cytosol] + 0.025612 DCTP [cytosol] + 0.002944 Cardiolipin (tetrahexadecanoyl, n-C16:0) [periplasm] + 0.00118 Cardiolipin (tetraoctadec-11-enoyl, n-C18:1) [periplasm] + 0.008151 Core oligosaccharide lipid A [extracellular space] + 0.017704 Phosphatidylethanolamine (dioctadec-11-enoyl, n-C18:1) [periplasm] + 2.4e-05 Co2+ [cytosol] + 0.140101 UTP [cytosol] + 0.18569 Potassium [cytosol] + 0.006388 Fe2+ [cytosol] + 0.024805 DATP [cytosol] + 0.000112 Nicotinamide adenine dinucleotide phosphate [cytosol] + 0.255712 L-Glutamate [cytosol] + 0.006744 Spermidine [cytosol] + 0.282306 L-Isoleucine [cytosol] + 0.000223 Heme O [cytosol] + 0.005381 Two linked disacharide tetrapeptide murein units (uncrosslinked, middle of chain) [periplasm] + 0.255712 L-Glutamine [cytosol] + 0.004249 Phosphatidylglycerol (dioctadec-11-enoyl, n-C18:1) [periplasm] + 0.007428 Iron (Fe3+) [cytosol] + 7e-06 Molybdopterin cytosine dinucleotide [cytosol] + 0.499149 L-Alanine [cytosol] + 0.180021 L-Phenylalanine [cytosol] + 0.000223 5,10-Methylenetetrahydrofolate [cytosol] + 0.000223 2-Demethylmenaquinol 8 [cytosol] + 0.000674 Copper [cytosol] + 3e-06 Lipoate (protein bound) [cytosol] + 5.5e-05 Undecaprenyl diphosphate [cytosol] + 70.0288 H2O [cytosol] + 0.004952 Calcium [cytosol] + 0.595297 Glycine [cytosol] + 3.1e-05 Malonyl CoA [cytosol] + 0.005448 Two disacharide linked murein units, tetrapeptide corsslinked tetrapeptide (A2pm->D-ala) (middle of chain) [periplasm] + 0.000223 Menaquinol 8 [cytosol] + 0.004952 Chloride [cytosol] + 0.03435 Phosphatidylethanolamine (dihexadec-9enoyl, n-C16:1) [periplasm] + 0.092056 L-Histidine [cytosol] + 2.5e-05 [2Fe-2S] iron-sulfur cluster [cytosol] + 0.000223 Riboflavin [cytosol] + 0.008244 Phosphatidylglycerol (dihexadec-9-enoyl, n-C16:1) [periplasm] + 0.004126 Sulfate [cytosol] + 0.03327 Putrescine [cytosol] + 0.209121 GTP [cytosol] + 2e-06 Biotin [cytosol] + 0.000223 Protoheme [cytosol] + 0.000335 Nicotinamide adenine dinucleotide phosphate - reduced [cytosol] + 0.411184 L-Valine [cytosol] + 0.214798 L-Proline [cytosol] + 7e-06 Molybdate [cytosol] + 0.000248 [4Fe-4S] iron-sulfur cluster [cytosol] + 4.5e-05 Nicotinamide adenine dinucleotide - reduced [cytosol] + 0.000168 Coenzyme A [cytosol] + 0.234232 L-Asparagine [cytosol] + 0.437778 L-Leucine [cytosol] + 0.000223 Enterochelin [cytosol] + 0.000673 Three disacharide linked murein units (tetrapeptide crosslinked tetrapeptide (A2pm->D-ala) & tetrapeptide corsslinked tetrapeptide (A2pm->D-ala)) (middle of chain) [periplasm] + 0.025612 DGTP [cytosol] + 0.000223 Flavin adenine dinucleotide oxidized [cytosol] + 9.8e-05 Succinyl-CoA [cytosol] => 75.3772 H+ [cytosol] + 75.3772 ADP [cytosol] + 75.3732 Phosphate [cytosol] + 0.749831 Diphosphate [cytosol]